One subsystem of Path2Models BMID000000140587, a genome-scale metabolic model of Staphylococcus haemolyticus (strain JCSC1435): 1 reaction and 1 gene.
The model assigns no subsystems; reactions are grouped by the KEGG pathway of their KEGG reaction, so a group may be only a fragment of its pathway. Arrows are two-way because the pipeline did not curate directions.

1. delta2-isopentenyl-diphosphate:tRNA isopentenyltransferase, EC 2.5.1.75, 2.5.1.8
   Dimethylallyl diphosphate + polynucleotide <-> diphosphate(3-) + tRNA containing 6-isopentenyladenosine  (intracellular)
   Genes: SH1606

Subsystem: Zeatin biosynthesis